blankName (saracardoso/Metabolic_Models): Glycosphingolipid biosynthesis-lacto and neolacto series
Organism: Homo sapiens
40 reactions and 25 genes.

- LacCer pool + UDP-N-acetylglucosamine -> H+ + lc3Cer + UDP in the cytosol. MAR00859 (EC 2.4.1.206), encoded by B3GNT5.
- lc3Cer + UDP-galactose -> H+ + lc4Cer + UDP in the cytosol. MAR00860 (EC 2.4.1.86), encoded by B3GALT2 or B3GALT1 or B3GALT5.
- GDP-L-fucose + lc4Cer -> GDP + H+ + IV2Fuc-Lc4Cer in the cytosol. MAR00864 (EC 2.4.1.69), encoded by FUT1 or FUT2. Closed in the default model.
- IV2Fuc-Lc4Cer + UDP-N-acetyl-D-galactosamine -> H+ + type I A glycolipid + UDP in the cytosol. MAR00867 (EC 2.4.1.40), encoded by ABO. Closed in the default model.
- GDP-L-fucose + type I A glycolipid -> fucacgalfucgalacglcgalgluside heparan sulfate + GDP + H+ in the cytosol. MAR00870 (EC 2.4.1.65), encoded by FUT5 or FUT6 or FUT3. Closed in the default model.
- IV2Fuc-Lc4Cer + UDP-galactose -> H+ + type I B glycolipid + UDP in the cytosol. MAR00868 (EC 2.4.1.37), encoded by ABO. Closed in the default model.
- G00040 + GDP + H+ <-> GDP-L-fucose + type I B glycolipid in the cytosol. MAR00873 (EC 2.4.1.65), encoded by FUT5 or FUT6 or FUT3.
- G00038 + GDP-L-fucose -> GDP + H+ + type I B glycolipid in the cytosol. MAR00866 (EC 2.4.1.69), encoded by FUT1 or FUT2.
- GDP-L-fucose + sialyl-3-paragloboside -> GDP + H+ + IV3NeuAc,III3Fuc-nLc4Cer in the cytosol. MAR00878 (EC 2.4.1.152, 2.4.1.-), encoded by FUT9 or FUT7 or FUT4. Closed in the default model.
- GDP-L-fucose + paragloboside -> GDP + H+ + IV2Fuc-nLc4Cer in the cytosol. MAR00883 (EC 2.4.1.69), encoded by FUT1 or FUT2. Closed in the default model.
- IV2Fuc-nLc4Cer + UDP-N-acetyl-D-galactosamine -> H+ + type II A antigen + UDP in the cytosol. MAR00884 (EC 2.4.1.40), encoded by ABO. Closed in the default model.
- type II A antigen + UDP-galactose -> G00057 + H+ + UDP in the cytosol. MAR00885 (EC 2.4.1.-), no gene assigned. Closed in the default model.
- G00057 + GDP-L-fucose -> GDP + H+ + type III H glycolipid in the cytosol. MAR00886 (EC 2.4.1.69), encoded by FUT1 or FUT2. Closed in the default model.
- type III H glycolipid + UDP-N-acetyl-D-galactosamine -> H+ + type III A glycolipid + UDP in the cytosol. MAR00887 (EC 2.4.1.40), encoded by ABO. Closed in the default model.
- GDP-L-fucose + nLc8Cer -> G00084 + GDP + H+ in the cytosol. MAR00893 (EC 2.4.1.152, 2.4.1.65, 2.4.1.-), encoded by FUT5 or FUT6 or FUT3 or FUT9 or FUT4. Closed in the default model.
- G00084 + GDP-L-fucose -> G00085 + GDP + H+ in the cytosol. MAR00894 (EC 2.4.1.152, 2.4.1.65, 2.4.1.-), encoded by FUT5 or FUT6 or FUT3 or FUT9 or FUT4. Closed in the default model.
- G00085 + GDP-L-fucose -> G00086 + GDP + H+ in the cytosol. MAR00895 (EC 2.4.1.152, 2.4.1.65, 2.4.1.-), encoded by FUT5 or FUT6 or FUT3 or FUT9 or FUT4. Closed in the default model.
- GDP-L-fucose + nLc6Cer -> GDP + H+ + VI2Fuc-nLc6 in the cytosol. MAR00898 (EC 2.4.1.69), encoded by FUT1 or FUT2. Closed in the default model.
- GDP-L-fucose + VI2Fuc-nLc6 -> G00081 + GDP + H+ in the cytosol. MAR00899 (EC 2.4.1.152, 2.4.1.65, 2.4.1.-), encoded by FUT5 or FUT6 or FUT3 or FUT9 or FUT4. Closed in the default model.
- G00081 + GDP-L-fucose -> G00082 + GDP + H+ in the cytosol. MAR00900 (EC 2.4.1.152, 2.4.1.65, 2.4.1.-), encoded by FUT5 or FUT6 or FUT3 or FUT9 or FUT4. Closed in the default model.
- UDP-galactose + VI2Fuc-nLc6 -> G00083 + H+ + UDP in the cytosol. MAR00901 (EC 2.4.1.37), encoded by ABO. Closed in the default model.
- UDP-N-acetyl-D-galactosamine + VI2Fuc-nLc6 -> G00072 + H+ + UDP in the cytosol. MAR00902 (EC 2.4.1.40), encoded by ABO. Closed in the default model.
- G00072 + UDP-galactose -> G00073 + H+ + UDP in the cytosol. MAR00903 (EC 2.4.1.-), no gene assigned. Closed in the default model.
- G00073 + GDP-L-fucose -> G00074 + GDP + H+ in the cytosol. MAR00904 (EC 2.4.1.69), encoded by FUT1 or FUT2. Closed in the default model.
- G00074 + UDP-N-acetyl-D-galactosamine -> H+ + type IIIAb + UDP in the cytosol. MAR00905 (EC 2.4.1.40), encoded by ABO. Closed in the default model.
- GDP-L-fucose + iso-nLc8Cer -> GDP + H+ + monofucosyllactoisooctaosylceramide in the cytosol. MAR00908 (EC 2.4.1.69), encoded by FUT1 or FUT2. Closed in the default model.
- GDP-L-fucose + monofucosyllactoisooctaosylceramide -> G00079 + GDP + H+ in the cytosol. MAR00909 (EC 2.4.1.69), encoded by FUT1 or FUT2. Closed in the default model.
- GDP-L-fucose + nLc6Cer -> GDP + H+ + III3Fuc-nLc6Cer in the cytosol. MAR00911 (EC 2.4.1.152, 2.4.1.65, 2.4.1.-), encoded by FUT5 or FUT6 or FUT3 or FUT9 or FUT4. Closed in the default model.
- lc4Cer + UDP-galactose -> G00038 + H+ + UDP in the cytosol. MAR00865 (EC 2.4.1.87), encoded by GBGT1.
- lc3Cer + UDP-galactose -> H+ + paragloboside + UDP in the cytosol. MAR00875 (EC 2.4.1.-), encoded by B4GALT1 or B4GALT2 or B4GALT4 or B4GALT3. Closed in the default model.
- CMP-N-acetylneuraminate + paragloboside -> CMP + H+ + sialyl-3-paragloboside in the cytosol. MAR00876 (EC 2.4.99.10), encoded by ST3GAL6. Closed in the default model.
- CMP-N-acetylneuraminate + sialyl-3-paragloboside -> 3,8-LD1 + CMP + H+ in the cytosol. MAR00877 (EC 2.4.99.8), encoded by ST8SIA1. Closed in the default model.
- paragloboside + UDP-N-acetylglucosamine -> H+ + nLc5Cer + UDP in the cytosol. MAR00889 (EC 2.4.1.149, 2.4.1.-), encoded by B3GNT2 or B4GAT1 or B3GNT4 or B3GNT3. Closed in the default model.
- nLc5Cer + UDP-galactose -> H+ + nLc6Cer + UDP in the cytosol. MAR00890 (EC 2.4.1.-), encoded by B4GALT1 or B4GALT2 or B4GALT4 or B4GALT3. Closed in the default model.
- nLc6Cer + UDP-N-acetylglucosamine -> H+ + nLc7Cer + UDP in the cytosol. MAR00891 (EC 2.4.1.149, 2.4.1.-), encoded by B3GNT2 or B4GAT1 or B3GNT4 or B3GNT3. Closed in the default model.
- nLc7Cer + UDP-galactose -> H+ + nLc8Cer + UDP in the cytosol. MAR00892 (EC 2.4.1.-), encoded by B3GNT3. Closed in the default model.
- nLc6Cer + UDP-N-acetylglucosamine -> G00077 + H+ + UDP in the cytosol. MAR00906 (EC 2.4.1.150), encoded by GCNT2. Closed in the default model.
- G00077 + UDP-galactose -> H+ + iso-nLc8Cer + UDP in the cytosol. MAR00907 (EC 2.4.1.-), no gene assigned. Closed in the default model.
- CMP-N-acetylneuraminate + nLc6Cer -> CMP + H+ + VI3NeuAc-nLc6Cer in the cytosol. MAR00910 (EC 2.4.99.10), encoded by ST3GAL6. Closed in the default model.
- sphingosine + UDP-galactose <-> H+ + psychosine + UDP in the cytosol. MAR00912 (EC 2.4.1.23), no gene assigned.

Genes: B3GNT5, B3GALT2, B3GALT1, B3GALT5, FUT1, FUT2, GBGT1, ABO, FUT5, FUT6, FUT3, B4GALT1, B4GALT2, B4GALT4, B4GALT3, ST3GAL6, ST8SIA1, FUT9, FUT7, FUT4, B3GNT2, B4GAT1, B3GNT4, B3GNT3, GCNT2